A KEGG organism pathway
Organism: Vibrio cholerae O1 MJ-1236 (Prokaryotes > Bacteria > other Gammaproteobacteria > Vibrio)
Projected from a reference pathway through KEGG orthologs, so not all of it need apply to this organism.

Reaction sequence 1
(1) 5-Phospho-alpha-D-ribose 1-diphosphate + L-Glutamine => 5-Phosphoribosylamine. 5-Phosphoribosylamine + Diphosphate + L-Glutamate <=> L-Glutamine + 5-Phospho-alpha-D-ribose 1-diphosphate + H2O (R01072, EC 2.4.2.14). Catalysed by amidophosphoribosyltransferase: VCD_003334.
(2) 5-Phosphoribosylamine => 5'-Phosphoribosylglycinamide. ATP + 5-Phosphoribosylamine + Glycine <=> ADP + Orthophosphate + 5'-Phosphoribosylglycinamide (R04144, EC 6.3.4.13). Catalysed by phosphoribosylamine---glycine ligase: VCD_001346.
(3) 5'-Phosphoribosylglycinamide => 5'-Phosphoribosyl-N-formylglycinamide. 10-Formyltetrahydrofolate + 5'-Phosphoribosylglycinamide <=> Tetrahydrofolate + 5'-Phosphoribosyl-N-formylglycinamide (R04325, EC 2.1.2.2). Catalysed by phosphoribosylglycinamide formyltransferase 1: VCD_002112. Alternatively: Formate + ATP + 5'-Phosphoribosylglycinamide <=> ADP + Orthophosphate + 5'-Phosphoribosyl-N-formylglycinamide (R06974, EC 6.3.1.21). Catalysed by phosphoribosylglycinamide formyltransferase 2: VCD_003120.
(4) 5'-Phosphoribosyl-N-formylglycinamide => 2-(Formamido)-N1-(5'-phosphoribosyl)acetamidine. ATP + 5'-Phosphoribosyl-N-formylglycinamide + L-Glutamine + H2O <=> ADP + Orthophosphate + 2-(Formamido)-N1-(5'-phosphoribosyl)acetamidine + L-Glutamate (R04463, EC 6.3.5.3). Catalysed by phosphoribosylformylglycinamidine synthase: VCD_003460.
(5) 2-(Formamido)-N1-(5'-phosphoribosyl)acetamidine => Aminoimidazole ribotide. ATP + 2-(Formamido)-N1-(5'-phosphoribosyl)acetamidine <=> ADP + Orthophosphate + Aminoimidazole ribotide (R04208, EC 6.3.3.1). Catalysed by phosphoribosylformylglycinamidine cyclo-ligase: VCD_002113.
(6) Aminoimidazole ribotide => 5-Carboxyamino-1-(5-phospho-D-ribosyl)imidazole. ATP + Aminoimidazole ribotide + HCO3- <=> ADP + Orthophosphate + 5-Carboxyamino-1-(5-phospho-D-ribosyl)imidazole (R07404, EC 6.3.4.18). Catalysed by 5-(carboxyamino)imidazole ribonucleotide synthase: VCD_001520.
(7) 5-Carboxyamino-1-(5-phospho-D-ribosyl)imidazole <=> 1-(5-Phospho-D-ribosyl)-5-amino-4-imidazolecarboxylate (R07405, EC 5.4.99.18). Catalysed by 5-(carboxyamino)imidazole ribonucleotide mutase: VCD_001521.
(8) 1-(5-Phospho-D-ribosyl)-5-amino-4-imidazolecarboxylate <=> 1-(5'-Phosphoribosyl)-5-amino-4-(N-succinocarboxamide)-imidazole. ATP + 1-(5-Phospho-D-ribosyl)-5-amino-4-imidazolecarboxylate + L-Aspartate <=> ADP + Orthophosphate + 1-(5'-Phosphoribosyl)-5-amino-4-(N-succinocarboxamide)-imidazole (R04591, EC 6.3.2.6). Catalysed by phosphoribosylaminoimidazole-succinocarboxamide synthase: VCD_003153.
(9) 1-(5'-Phosphoribosyl)-5-amino-4-(N-succinocarboxamide)-imidazole <=> 1-(5'-Phosphoribosyl)-5-amino-4-imidazolecarboxamide. 1-(5'-Phosphoribosyl)-5-amino-4-(N-succinocarboxamide)-imidazole <=> Fumarate + 1-(5'-Phosphoribosyl)-5-amino-4-imidazolecarboxamide (R04559, EC 4.3.2.2). Catalysed by adenylosuccinate lyase: VCD_003216.
(10) 1-(5'-Phosphoribosyl)-5-amino-4-imidazolecarboxamide => 1-(5'-Phosphoribosyl)-5-formamido-4-imidazolecarboxamide. 10-Formyltetrahydrofolate + 1-(5'-Phosphoribosyl)-5-amino-4-imidazolecarboxamide <=> Tetrahydrofolate + 1-(5'-Phosphoribosyl)-5-formamido-4-imidazolecarboxamide (R04560, EC 2.1.2.3). Catalysed by phosphoribosylaminoimidazolecarboxamide formyltransferase / IMP cyclohydrolase: VCD_001345.
(11) 1-(5'-Phosphoribosyl)-5-formamido-4-imidazolecarboxamide <=> IMP. IMP + H2O <=> 1-(5'-Phosphoribosyl)-5-formamido-4-imidazolecarboxamide (R01127, EC 3.5.4.10). Catalysed by phosphoribosylaminoimidazolecarboxamide formyltransferase / IMP cyclohydrolase: VCD_001345.

Reaction sequence 2
(1) IMP => Xanthosine 5'-phosphate. IMP + NAD+ + H2O <=> Xanthosine 5'-phosphate + NADH + H+ (R01130, EC 1.1.1.205). Catalysed by IMP dehydrogenase: VCD_003559.
(2) Xanthosine 5'-phosphate => GMP. ATP + Xanthosine 5'-phosphate + Ammonia <=> AMP + Diphosphate + GMP (R01230, EC 6.3.5.2). Catalysed by GMP synthase (glutamine-hydrolysing): VCD_003558. Alternatively: ATP + Xanthosine 5'-phosphate + L-Glutamine + H2O <=> AMP + Diphosphate + GMP + L-Glutamate (R01231, EC 6.3.5.2). Catalysed by GMP synthase (glutamine-hydrolysing): VCD_003558.
(3) GMP <=> GDP. ATP + GMP <=> ADP + GDP (R00332, EC 2.7.4.8). Catalysed by guanylate kinase: VCD_001659.
(4) GDP <=> GTP. ATP + GDP <=> ADP + GTP (R00330, EC 2.7.4.6). Catalysed by nucleoside-diphosphate kinase: VCD_003570.

Reaction sequence 3
(1) IMP => N6-(1,2-Dicarboxyethyl)-AMP. GTP + IMP + L-Aspartate <=> GDP + Orthophosphate + N6-(1,2-Dicarboxyethyl)-AMP (R01135, EC 6.3.4.4). Catalysed by adenylosuccinate synthase: VCD_001761.
(2) N6-(1,2-Dicarboxyethyl)-AMP => AMP. N6-(1,2-Dicarboxyethyl)-AMP <=> Fumarate + AMP (R01083, EC 4.3.2.2). Catalysed by adenylosuccinate lyase: VCD_003216.
(3) AMP <=> ADP. ATP + AMP <=> 2 ADP (R00127, EC 2.7.4.3). Catalysed by adenylate kinase: VCD_003352.
(4) ADP <=> ATP. ATP + NDP <=> ADP + Nucleoside triphosphate (R00331, EC 2.7.4.6). Catalysed by nucleoside-diphosphate kinase: VCD_003570.

Reaction sequence 4
(1) ADP => dADP. dADP + Thioredoxin disulfide + H2O <=> Thioredoxin + ADP (R02017, EC 1.17.4.1). Catalysed by ribonucleoside-diphosphate reductase alpha chain: VCD_003095; ribonucleoside-diphosphate reductase beta chain: VCD_003096.
(2) dADP <=> dATP. ATP + dADP <=> ADP + dATP (R01137, EC 2.7.4.6). Catalysed by nucleoside-diphosphate kinase: VCD_003570.
(3) New starting compound: GDP => dGDP. dGDP + Thioredoxin disulfide + H2O <=> GDP + Thioredoxin (R02019, EC 1.17.4.1). Catalysed by ribonucleoside-diphosphate reductase alpha chain: VCD_003095; ribonucleoside-diphosphate reductase beta chain: VCD_003096.
(4) dGDP <=> dGTP. ATP + dGDP <=> ADP + dGTP (R01857, EC 2.7.4.6). Catalysed by nucleoside-diphosphate kinase: VCD_003570.
(5) New starting compound: CDP => dCDP. dCDP + Thioredoxin disulfide + H2O <=> Thioredoxin + CDP (R02024, EC 1.17.4.1). Catalysed by ribonucleoside-diphosphate reductase alpha chain: VCD_003095; ribonucleoside-diphosphate reductase beta chain: VCD_003096.
(6) dCDP => dCTP. ATP + dCDP <=> ADP + dCTP (R02326, EC 2.7.4.6). Catalysed by nucleoside-diphosphate kinase: VCD_003570.
(7) New starting compound: UDP => dUDP. dUDP + Thioredoxin disulfide + H2O <=> Thioredoxin + UDP (R02018, EC 1.17.4.1). Catalysed by ribonucleoside-diphosphate reductase alpha chain: VCD_003095; ribonucleoside-diphosphate reductase beta chain: VCD_003096.
(8) dUDP => dUTP. ATP + dUDP <=> ADP + dUTP (R02331, EC 2.7.4.6). Catalysed by nucleoside-diphosphate kinase: VCD_003570.

Reaction sequence 5 (genes listed for only part of it)
(1) AMP => IMP. Reaction R00181. No gene is listed for this step.
(2) IMP => Inosine. IMP + H2O <=> Inosine + Orthophosphate (R01126, EC 3.1.3.5). Catalysed by 5'-nucleotidase: VCD_000782; 5'/3'-nucleotidase: VCD_001074; 5'-nucleotidase / UDP-sugar diphosphatase: VCD_002204.
(3) From the substrate of step 1: AMP => Adenosine. AMP + H2O <=> Adenosine + Orthophosphate (R00183, EC 3.1.3.5). Catalysed by 5'-nucleotidase: VCD_000782; 5'/3'-nucleotidase: VCD_001074; 5'-nucleotidase / UDP-sugar diphosphatase: VCD_002204.
(4) Adenosine => Inosine. Adenosine + H2O <=> Inosine + Ammonia (R01560, EC 3.5.4.4). Catalysed by adenosine deaminase: VCD_001617; purine-nucleoside/S-methyl-5'-thioadenosine phosphorylase / adenosine deaminase: VCD_003612.
(5) Inosine <=> Hypoxanthine. Inosine + Orthophosphate <=> Hypoxanthine + alpha-D-Ribose 1-phosphate (R01863, EC 2.4.2.1). Catalysed by purine-nucleoside phosphorylase: VCD_000184, VCD_002001; purine-nucleoside/S-methyl-5'-thioadenosine phosphorylase / adenosine deaminase: VCD_003612; purine/pyrimidine-nucleoside phosphorylase: VCD_000367.
(6) Hypoxanthine => Xanthine. Reaction R01768 or R01769. No gene is listed for this step.
(7) Xanthine => Urate. Reaction R02103 or R02107. No gene is listed for this step.

Reaction sequence 6 (genes listed for only part of it)
(1) GMP => Guanosine. GMP + H2O <=> Guanosine + Orthophosphate (R01227, EC 3.1.3.5). Catalysed by 5'-nucleotidase: VCD_000782; 5'/3'-nucleotidase: VCD_001074; 5'-nucleotidase / UDP-sugar diphosphatase: VCD_002204.
(2) Guanosine <=> Guanine. Guanosine + Orthophosphate <=> Guanine + alpha-D-Ribose 1-phosphate (R02147, EC 2.4.2.1). Catalysed by purine-nucleoside phosphorylase: VCD_000184, VCD_002001; purine-nucleoside/S-methyl-5'-thioadenosine phosphorylase / adenosine deaminase: VCD_003612; purine/pyrimidine-nucleoside phosphorylase: VCD_000367.
(3) Guanine => Xanthine. Reaction R01676. No gene is listed for this step.
(4) Xanthine => Urate. Reaction R02103 or R02107. No gene is listed for this step.

Further reactions
D-Ribose 5-phosphate => 5-Phospho-alpha-D-ribose 1-diphosphate. ATP + D-Ribose 5-phosphate <=> AMP + 5-Phospho-alpha-D-ribose 1-diphosphate (R01049, EC 2.7.6.1). Catalysed by ribose-phosphate pyrophosphokinase: VCD_002195.
1-(5'-Phosphoribosyl)-5-amino-4-imidazolecarboxamide <=> 5-Amino-4-imidazolecarboxyamide. 1-(5'-Phosphoribosyl)-5-amino-4-imidazolecarboxamide + Diphosphate <=> 5-Amino-4-imidazolecarboxyamide + 5-Phospho-alpha-D-ribose 1-diphosphate (R04378, EC 2.4.2.7). Catalysed by adenine phosphoribosyltransferase: VCD_003289.
AMP => Adenine. AMP + H2O <=> Adenine + D-Ribose 5-phosphate (R00182, EC 3.2.2.4). Catalysed by pyrimidine/purine-5'-nucleotide nucleosidase: VCD_003433.
Hypoxanthine => IMP. IMP + Diphosphate <=> Hypoxanthine + 5-Phospho-alpha-D-ribose 1-diphosphate (R01132, EC 2.4.2.8). Catalysed by hypoxanthine phosphoribosyltransferase: VCD_001024.
Adenine <=> Deoxyadenosine. Deoxyadenosine + Orthophosphate <=> Adenine + 2-Deoxy-D-ribose 1-phosphate (R02557, EC 2.4.2.1). Catalysed by purine-nucleoside phosphorylase: VCD_000184, VCD_002001.
dAMP <=> dADP. ATP + dAMP <=> ADP + dADP (R01547, EC 2.7.4.3). Catalysed by adenylate kinase: VCD_003352.
dAMP <=> Deoxyadenosine. dAMP + H2O <=> Deoxyadenosine + Orthophosphate (R02088, EC 3.1.3.5, 3.1.3.89). Catalysed by 5'-nucleotidase: VCD_000782; 5'/3'-nucleotidase: VCD_001074; 5'-deoxynucleotidase: VCD_002389; 5'-nucleotidase / UDP-sugar diphosphatase: VCD_002204.
Deoxyadenosine => Deoxyinosine. Deoxyadenosine + H2O <=> Deoxyinosine + Ammonia (R02556, EC 3.5.4.4). Catalysed by adenosine deaminase: VCD_001617.
Deoxyinosine <=> Hypoxanthine. Deoxyinosine + Orthophosphate <=> Hypoxanthine + 2-Deoxy-D-ribose 1-phosphate (R02748, EC 2.4.2.1). Catalysed by purine-nucleoside phosphorylase: VCD_000184, VCD_002001.
AMP <=> Adenine. AMP + Diphosphate <=> Adenine + 5-Phospho-alpha-D-ribose 1-diphosphate (R00190, EC 2.4.2.7). Catalysed by adenine phosphoribosyltransferase: VCD_003289.
Inosine <=> IMP. ATP + Inosine <=> ADP + IMP (R01131, EC 2.7.1.73). Catalysed by inosine kinase: VCD_000522, VCD_003213.
Adenosine <=> Adenine. Adenosine + Orthophosphate <=> Adenine + alpha-D-Ribose 1-phosphate (R01561, EC 2.4.2.1). Catalysed by purine-nucleoside phosphorylase: VCD_000184, VCD_002001; purine-nucleoside/S-methyl-5'-thioadenosine phosphorylase / adenosine deaminase: VCD_003612; purine/pyrimidine-nucleoside phosphorylase: VCD_000367.
Xanthine => Xanthosine 5'-phosphate. Xanthosine 5'-phosphate + Diphosphate <=> Xanthine + 5-Phospho-alpha-D-ribose 1-diphosphate (R02142, EC 2.4.2.22, 2.4.2.8). Catalysed by hypoxanthine phosphoribosyltransferase: VCD_001024; xanthine phosphoribosyltransferase: VCD_002065.
Xanthosine 5'-phosphate => Xanthosine. Xanthosine 5'-phosphate + H2O <=> Xanthosine + Orthophosphate (R02719, EC 3.1.3.5). Catalysed by 5'-nucleotidase: VCD_000782; 5'/3'-nucleotidase: VCD_001074; 5'-nucleotidase / UDP-sugar diphosphatase: VCD_002204.
Xanthosine <=> Xanthine. Xanthosine + Orthophosphate <=> Xanthine + alpha-D-Ribose 1-phosphate (R02297, EC 2.4.2.1). Catalysed by purine-nucleoside phosphorylase: VCD_000184, VCD_002001; purine/pyrimidine-nucleoside phosphorylase: VCD_000367.
Oxamate => Oxalate + Ammonia. Oxamate + H2O <=> Oxalate + Ammonia (R11617, EC 3.5.1.126). Catalysed by oxamate amidohydrolase: VCD_000770.
P1,P4-Bis(5'-adenosyl)tetraphosphate => ADP. P1,P4-Bis(5'-adenosyl)tetraphosphate + H2O <=> 2 ADP (R00125, EC 3.6.1.41). Catalysed by bis(5'-nucleosyl)-tetraphosphatase (symmetrical): VCD_001165.
ATP => AMP. ATP + H2O <=> AMP + Diphosphate (R00087, EC 3.6.1.9). Catalysed by nucleoside triphosphate diphosphatase: VCD_001904.
ATP => 3',5'-Cyclic AMP. ATP <=> 3',5'-Cyclic AMP + Diphosphate (R00089, EC 4.6.1.1). Catalysed by adenylate cyclase, class 1: VCD_001582.
3',5'-Cyclic AMP => AMP. 3',5'-Cyclic AMP + H2O <=> AMP (R00191, EC 3.1.4.53). Catalysed by 3',5'-cyclic-AMP phosphodiesterase: VCD_001922.
ATP => dATP. ATP + Formate <=> dATP + CO2 + H2O (R11634, EC 1.1.98.6). Catalysed by ribonucleoside-triphosphate reductase (formate): VCD_000816.
GMP => IMP. IMP + Ammonia + NADP+ <=> GMP + NADPH + H+ (R01134, EC 1.7.1.7). Catalysed by GMP reductase: VCD_000053.
GMP <=> Guanosine. ATP + Guanosine <=> ADP + GMP (R01228, EC 2.7.1.73). Catalysed by inosine kinase: VCD_000522, VCD_003213.
Guanine => GMP. GMP + Diphosphate <=> Guanine + 5-Phospho-alpha-D-ribose 1-diphosphate (R01229, EC 2.4.2.22, 2.4.2.8). Catalysed by hypoxanthine phosphoribosyltransferase: VCD_001024; xanthine phosphoribosyltransferase: VCD_002065.
dGTP => dGMP. dGTP + H2O <=> dGMP + Diphosphate (R01855, EC 3.6.1.-). Catalysed by XTP/dITP diphosphohydrolase: VCD_001151.
dGMP <=> Deoxyguanosine. dGMP + H2O <=> Deoxyguanosine + Orthophosphate (R01968, EC 3.1.3.5, 3.1.3.89). Catalysed by 5'-nucleotidase: VCD_000782; 5'/3'-nucleotidase: VCD_001074; 5'-deoxynucleotidase: VCD_002389; 5'-nucleotidase / UDP-sugar diphosphatase: VCD_002204.
dGMP <=> dGDP. ATP + dGMP <=> ADP + dGDP (R02090, EC 2.7.4.8). Catalysed by guanylate kinase: VCD_001659.
N6-Succino-2-amino-2'-deoxyadenylate => dZMP. N6-Succino-2-amino-2'-deoxyadenylate <=> dZMP + Fumarate (R12851, EC 4.3.2.2). Catalysed by adenylosuccinate lyase: VCD_003216.
dZMP => dZDP. dZMP + ATP <=> dZDP + ADP (R12852, EC 2.7.4.8). Catalysed by guanylate kinase: VCD_001659.
dZDP => dZTP. dZDP + ATP <=> dZTP + ADP (R12853, EC 2.7.4.6). Catalysed by nucleoside-diphosphate kinase: VCD_003570.
Deoxyguanosine <=> Guanine. Deoxyguanosine + Orthophosphate <=> Guanine + 2-Deoxy-D-ribose 1-phosphate (R01969, EC 2.4.2.1). Catalysed by purine-nucleoside phosphorylase: VCD_000184, VCD_002001.
dGTP => Deoxyguanosine. dGTP + H2O <=> Deoxyguanosine + Triphosphate (R01856, EC 3.1.5.1). Catalysed by dGTPase: VCD_002388.
GTP => GMP. GTP + H2O <=> GMP + Diphosphate (R00426, EC 3.6.1.9). Catalysed by nucleoside triphosphate diphosphatase: VCD_001904.
GTP => Guanosine 3'-diphosphate 5'-triphosphate. ATP + GTP <=> AMP + Guanosine 3'-diphosphate 5'-triphosphate (R00429, EC 2.7.6.5). Catalysed by GTP pyrophosphokinase: VCD_001903; GTP diphosphokinase / guanosine-3',5'-bis(diphosphate) 3'-diphosphatase: VCD_001657.
Guanosine 3'-diphosphate 5'-triphosphate <=> Guanosine 3',5'-bis(diphosphate). Guanosine 3'-diphosphate 5'-triphosphate + H2O <=> Guanosine 3',5'-bis(diphosphate) + Orthophosphate (R03409, EC 3.6.1.11, 3.6.1.40). Catalysed by exopolyphosphatase / guanosine-5'-triphosphate,3'-diphosphate pyrophosphatase: VCD_001317, VCD_003602.
Guanosine 3',5'-bis(diphosphate) <=> GDP. Guanosine 3',5'-bis(diphosphate) + H2O <=> GDP + Diphosphate (R00336, EC 3.1.7.2). Catalysed by GTP diphosphokinase / guanosine-3',5'-bis(diphosphate) 3'-diphosphatase: VCD_001657.
GTP => 3',5'-Cyclic GMP. GTP <=> 3',5'-Cyclic GMP + Diphosphate (R00434, EC 4.6.1.1). Catalysed by adenylate cyclase, class 1: VCD_001582.
GTP => dGTP. GTP + Formate <=> dGTP + CO2 + H2O (R11633, EC 1.1.98.6). Catalysed by ribonucleoside-triphosphate reductase (formate): VCD_000816.
ITP => IDP. ITP + H2O <=> IDP + Orthophosphate (R00719, EC 3.6.1.73). Catalysed by inosine/xanthosine triphosphatase: VCD_003620.
IDP <=> ITP. ATP + IDP <=> ADP + ITP (R00722, EC 2.7.4.6). Catalysed by nucleoside-diphosphate kinase: VCD_003570.
ITP => IMP. ITP + H2O <=> IMP + Diphosphate (R00720, EC 3.6.1.66). Catalysed by XTP/dITP diphosphohydrolase: VCD_001151; nucleoside triphosphate diphosphatase: VCD_001904.
ADP-ribose => D-Ribose 5-phosphate. ADP-ribose + H2O <=> AMP + D-Ribose 5-phosphate (R01054, EC 3.6.1.13, 3.6.1.-). Catalysed by ADP-ribose diphosphatase: VCD_000556, VCD_001920; ADP compounds hydrolase: VCD_001646.
alpha-D-Ribose 1-phosphate <=> D-Ribose 5-phosphate (R01057, EC 5.4.2.2, 5.4.2.7). Catalysed by phosphoglucomutase: VCD_002272; phosphopentomutase: VCD_002000.
XTP => Xanthosine 5'-phosphate. XTP + H2O <=> Xanthosine 5'-phosphate + Diphosphate (R02720, EC 3.6.1.66). Catalysed by XTP/dITP diphosphohydrolase: VCD_001151.
dIDP <=> dITP. ATP + dIDP <=> ADP + dITP (R03530, EC 2.7.4.6). Catalysed by nucleoside-diphosphate kinase: VCD_003570.
dITP => 2'-Deoxyinosine 5'-phosphate. dITP + H2O <=> 2'-Deoxyinosine 5'-phosphate + Diphosphate (R03531, EC 3.6.1.66). Catalysed by XTP/dITP diphosphohydrolase: VCD_001151.
2',3'-Cyclic AMP => 3'-AMP. 2',3'-Cyclic AMP + H2O <=> 3'-AMP (R03537, EC 3.1.4.16). Catalysed by 2',3'-cyclic-nucleotide 2'-phosphodiesterase / 3'-nucleotidase: VCD_001801, VCD_001939.
3'-AMP => Adenosine. 3'-AMP + H2O <=> Adenosine + Orthophosphate (R01562, EC 3.1.3.6). Catalysed by 2',3'-cyclic-nucleotide 2'-phosphodiesterase / 3'-nucleotidase: VCD_001801, VCD_001939; 5'/3'-nucleotidase: VCD_001074.
2',3'-Cyclic GMP => Guanosine 3'-phosphate. 2',3'-Cyclic GMP + H2O <=> Guanosine 3'-phosphate (R05135, EC 3.1.4.16). Catalysed by 2',3'-cyclic-nucleotide 2'-phosphodiesterase / 3'-nucleotidase: VCD_001801, VCD_001939.
Guanosine 3'-phosphate => Guanosine. Guanosine 3'-phosphate + H2O <=> Guanosine + Orthophosphate (R02148, EC 3.1.3.6). Catalysed by 2',3'-cyclic-nucleotide 2'-phosphodiesterase / 3'-nucleotidase: VCD_001801, VCD_001939; 5'/3'-nucleotidase: VCD_001074.
Sulfate => Adenylyl sulfate. ATP + Sulfate <=> Diphosphate + Adenylyl sulfate (R00529, EC 2.7.7.4). Catalysed by sulfate adenylyltransferase subunit 1: VCD_001804; sulfate adenylyltransferase subunit 2: VCD_001803.
Adenylyl sulfate => 3'-Phosphoadenylyl sulfate. ATP + Adenylyl sulfate <=> ADP + 3'-Phosphoadenylyl sulfate (R00509, EC 2.7.1.25). Catalysed by adenylylsulfate kinase: VCD_001805.

The pathway described above: Purine metabolism - Vibrio cholerae O1 MJ-1236
KEGG pathway vcj00230
Class: Metabolism > Nucleotide metabolism

Modules complete in this genome
De novo purine biosynthesis, PRPP + glutamine => IMP (M00048)
Adenine ribonucleotide biosynthesis, IMP => ADP,ATP (M00049)
Guanine ribonucleotide biosynthesis, IMP => GDP,GTP (M00050)
Deoxyribonucleotide biosynthesis, ADP/GDP/CDP/UDP => dATP/dGTP/dCTP/dUTP (M00053)
PRPP biosynthesis, ribose-5P => PRPP (M00005)
